# Ribosome - Azoarcus sp. DN11
KEGG pathway azd03010
Organism: Azoarcus sp. DN11 (Prokaryotes > Bacteria > Betaproteobacteria > Azoarcus)
Genes are placed on KEGG's reference pathway by orthology. The organism may not use every step.
Class: Genetic Information Processing > Translation

Genes:
- CDA09_17555: 30S ribosomal protein S1 [K02945]
- rpsB (CDA09_07050): 30S ribosomal protein S2 [K02967]
- CDA09_19495: 30S ribosomal protein S3 [K02982]
- CDA09_19400: 30S ribosomal protein S4 [K02986]
- CDA09_19440: 30S ribosomal protein S5 [K02988]
- CDA09_02815: 30S ribosomal protein S6 [K02990]
- CDA09_19545: 30S ribosomal protein S7 [K02992]
- rpsH (CDA09_19455): 30S ribosomal protein S8 [K02994]
- CDA09_05550: 30S ribosomal protein S9 [K02996]
- CDA09_19530: 30S ribosomal protein S10 [K02946]
- CDA09_19405: 30S ribosomal protein S11 [K02948]
- CDA09_19550: 30S ribosomal protein S12 [K02950]
- CDA09_19410: 30S ribosomal protein S13 [K02952]
- CDA09_19460: 30S ribosomal protein S14 [K02954]
- CDA09_14275: 30S ribosomal protein S15 [K02956]
- CDA09_06070: 30S ribosomal protein S16 [K02959]
- CDA09_19480: 30S ribosomal protein S17 [K02961]
- rpsR (CDA09_02825): 30S ribosomal protein S18 [K02963]
- CDA09_19505: 30S ribosomal protein S19 [K02965]
- CDA09_05990: 30S ribosomal protein S20 [K02968]
- CDA09_03685: 30S ribosomal protein S21 [K02970]
- CDA09_19575: 50S ribosomal protein L1 [K02863]
- CDA09_19510: 50S ribosomal protein L2 [K02886]
- CDA09_19525: 50S ribosomal protein L3 [K02906]
- CDA09_19520: 50S ribosomal protein L4 [K02926]
- CDA09_19465: 50S ribosomal protein L5 [K02931]
- CDA09_19450: 50S ribosomal protein L6 [K02933]
- CDA09_19565: 50S ribosomal protein L7/L12 [K02935]
- CDA09_02830: 50S ribosomal protein L9 [K02939]
- CDA09_19570: 50S ribosomal protein L10 [K02864]
- rplK (CDA09_19580): 50S ribosomal protein L11 [K02867]
- CDA09_05545: 50S ribosomal protein L13 [K02871]
- CDA09_19475: 50S ribosomal protein L14 [K02874]
- CDA09_19430: 50S ribosomal protein L15 [K02876]
- CDA09_19490: 50S ribosomal protein L16 [K02878]
- CDA09_19390: 50S ribosomal protein L17 [K02879]
- CDA09_19445: 50S ribosomal protein L18 [K02881]
- CDA09_06055: 50S ribosomal protein L19 [K02884]
- CDA09_17455: 50S ribosomal protein L20 [K02887]
- rplU (CDA09_02990): 50S ribosomal protein L21 [K02888]
- CDA09_19500: 50S ribosomal protein L22 [K02890]
- CDA09_19515: 50S ribosomal protein L23 [K02892]
- CDA09_19470: 50S ribosomal protein L24 [K02895]
- CDA09_04020: 50S ribosomal protein L25/general stress protein Ctc [K02897]
- CDA09_02985: 50S ribosomal protein L27 [K02899]
- CDA09_03435: 50S ribosomal protein L28 [K02902]
- CDA09_19485: 50S ribosomal protein L29 [K02904]
- CDA09_19435: 50S ribosomal protein L30 [K02907]
- CDA09_15930: 50S ribosomal protein L31 [K02909]
- CDA09_15305: 50S ribosomal protein L32 [K02911]
- rpmG (CDA09_03430): 50S ribosomal protein L33 [K02913]
- rpmH (CDA09_00005): 50S ribosomal protein L34 [K02914]
- CDA09_17460: 50S ribosomal protein L35 [K02916]
- CDA09_19415: 50S ribosomal protein L36 [K02919]
- CDA09_02840: 16S ribosomal RNA [K01977]
- CDA09_05585: 16S ribosomal RNA [K01977]
- CDA09_03840: 16S ribosomal RNA [K01977]
- CDA09_06655: 16S ribosomal RNA [K01977]
- CDA09_06670: 23S ribosomal RNA [K01980]
- CDA09_02855: 23S ribosomal RNA [K01980]
- CDA09_03855: 23S ribosomal RNA [K01980]
- CDA09_05600: 23S ribosomal RNA [K01980]
- rrf (CDA09_02860): 5S ribosomal RNA [K01985]
- rrf (CDA09_03860): 5S ribosomal RNA [K01985]
- rrf (CDA09_05605): 5S ribosomal RNA [K01985]
- rrf (CDA09_06675): 5S ribosomal RNA [K01985]
